A KEGG organism pathway
Organism: Aurantimicrobium sp. INA4 (Prokaryotes > Bacteria > Actinomycetota > Aurantimicrobium)
Genes are placed on KEGG's reference pathway by orthology. The organism may not use every step.
Only part of this genome's gene assignments is listed here.

## Reactions
  Perillyl aldehyde => Perillic acid. Perillyl aldehyde + H2O + NAD+ <=> Perillic acid + NADH + H+ (R06366, EC 1.2.1.3). Catalysed by aldehyde dehydrogenase (NAD+): AINA4_03930, AINA4_13080.

Name of this pathway: Limonene and pinene degradation - Aurantimicrobium sp. INA4
KEGG pathway aut00903
Class: Metabolism > Metabolism of terpenoids and polyketides
